Pathway: Degradation of flavonoids - Altererythrobacter sp. N1
KEGG pathway altn00946
Organism: Altererythrobacter sp. N1 (Prokaryotes > Bacteria > Alphaproteobacteria > Altererythrobacter)
Genes are placed on KEGG's reference pathway by orthology. The organism may not use every step.
Only part of this genome's gene assignments is listed here.
Class: Metabolism > Biosynthesis of other secondary metabolites

[Reactions]
- Daidzin => Daidzein. Daidzin + H2O <=> Daidzein + beta-D-Glucose (R13051, EC 3.2.1.21). Catalysed by beta-glucosidase: LBX01_16090.
- Genistin => Genistein. Genistin + H2O <=> Genistein + beta-D-Glucose (R13052, EC 3.2.1.21). Catalysed by beta-glucosidase: LBX01_16090.
- Isoquercitrin => Quercetin. Isoquercitrin + H2O <=> Quercetin + beta-D-Glucose (R13065, EC 3.2.1.21). Catalysed by beta-glucosidase: LBX01_16090.
- Naringenin 7-O-beta-D-glucoside => Naringenin. Naringenin 7-O-beta-D-glucoside + H2O <=> Naringenin + beta-D-Glucose (R13081, EC 3.2.1.21). Catalysed by beta-glucosidase: LBX01_16090.
